# Carbon metabolism - Streptomyces sp. Sge12
KEGG pathway stsg01200
Organism: Streptomyces sp. Sge12 (Prokaryotes > Bacteria > Actinomycetota > Streptomyces)
The steps and any description are KEGG's general ones. This genome's genes are matched to them by orthology.
Only part of this genome's gene assignments is listed here.
Class: Pathway map

## Reactions
  Propanoyl-CoA => (S)-Methylmalonyl-CoA. ATP + Propanoyl-CoA + HCO3- <=> ADP + Orthophosphate + (S)-Methylmalonyl-CoA (R01859, EC 6.4.1.3). Catalysed by acyl-CoA carboxylase epsilon subunit: B6R96_13800.
  Fumarate <=> (S)-Malate. (S)-Malate <=> Fumarate + H2O (R01082, EC 4.2.1.2). Catalysed by fumarate hydratase, class I: B6R96_13235; fumarate hydratase, class II: aspA (B6R96_13270).
  Crotonoyl-CoA <=> (S)-3-Hydroxybutanoyl-CoA. (S)-3-Hydroxybutanoyl-CoA <=> Crotonoyl-CoA + H2O (R03026, EC 4.2.1.150). Catalysed by short-chain-enoyl-CoA hydratase: B6R96_02650.
  3-Phospho-D-glyceroyl phosphate <=> D-Glyceraldehyde 3-phosphate. D-Glyceraldehyde 3-phosphate + Orthophosphate + NAD+ <=> 3-Phospho-D-glyceroyl phosphate + NADH + H+ (R01061, EC 1.2.1.12). Catalysed by glyceraldehyde 3-phosphate dehydrogenase (phosphorylating): B6R96_35305.
  D-Ribose 5-phosphate <=> D-Ribulose 5-phosphate (R01056, EC 5.3.1.6). Catalysed by ribose 5-phosphate isomerase B: B6R96_23275.
  alpha-D-Glucose => alpha-D-Glucose 6-phosphate. ATP + alpha-D-Glucose <=> ADP + alpha-D-Glucose 6-phosphate (R01786, EC 2.7.1.2). Catalysed by glucokinase: B6R96_25385.
  D-Fructose 6-phosphate => D-Fructose 1,6-bisphosphate. ATP + D-Fructose 6-phosphate <=> ADP + D-Fructose 1,6-bisphosphate (R00756, EC 2.7.1.11). Catalysed by ATP-dependent phosphofructokinase / diphosphate-dependent phosphofructokinase: B6R96_11445.
  Hydrogen peroxide => Oxygen. 2 Hydrogen peroxide <=> Oxygen + 2 H2O (R00009, EC 1.11.1.6). Catalysed by catalase: B6R96_07560, B6R96_12515, B6R96_34480.
  Propanoyl-CoA => Propenoyl-CoA. Electron-transferring flavoprotein + Propanoyl-CoA <=> Reduced electron-transferring flavoprotein + Propenoyl-CoA (R04432, EC 1.3.8.1). Catalysed by butyryl-CoA dehydrogenase: B6R96_07760.
  3-Oxopropanoate => Acetyl-CoA. 3-Oxopropanoate + CoA + NAD+ <=> Acetyl-CoA + CO2 + NADH + H+ (R00705, EC 1.2.1.18, 1.2.1.27). Catalysed by malonate-semialdehyde dehydrogenase (acetylating) / methylmalonate-semialdehyde dehydrogenase: B6R96_03690.
  3-Oxopropanoate => Acetyl-CoA. 3-Oxopropanoate + CoA + NADP+ <=> Acetyl-CoA + CO2 + NADPH + H+ (R00706, EC 1.2.1.18). Catalysed by malonate-semialdehyde dehydrogenase (acetylating) / methylmalonate-semialdehyde dehydrogenase: B6R96_03690.
  Oxaloacetate + Acetyl-CoA <=> Citrate. Citrate + CoA <=> Acetyl-CoA + H2O + Oxaloacetate (R00351, EC 2.3.3.1). Catalysed by citrate synthase: B6R96_09465, B6R96_09470.
  Butanoyl-CoA => Crotonoyl-CoA. Butanoyl-CoA + FAD <=> FADH2 + Crotonoyl-CoA (R01175, EC 1.3.8.1). Catalysed by butyryl-CoA dehydrogenase: B6R96_07760.

## Modules complete in this genome
  Citrate cycle, first carbon oxidation, oxaloacetate => 2-oxoglutarate (M00010)
  Citrate cycle, second carbon oxidation, 2-oxoglutarate => oxaloacetate (M00011)
  Glyoxylate cycle (M00012)
  Glycolysis, core module involving three-carbon compounds (M00002)
  Glycolysis (Embden-Meyerhof pathway), glucose => pyruvate (M00001)
  Pentose phosphate pathway, non-oxidative phase, fructose-6P => ribose-5P (M00007)
